# Phenylalanine, tyrosine and tryptophan biosynthesis - Haemophilus influenzae 723
KEGG pathway hix00400
Organism: Haemophilus influenzae 723 (Prokaryotes > Bacteria > other Gammaproteobacteria > Haemophilus)
Derived from the reference map by orthology, which does not show that the pathway is active here.
Class: Metabolism > Amino acid metabolism

## Shikimate pathway, phosphoenolpyruvate + erythrose-4P => chorismate (module M00022, complete in this genome)
(1) Phosphoenolpyruvate + D-Erythrose 4-phosphate => 2-Dehydro-3-deoxy-D-arabino-heptonate 7-phosphate. Phosphoenolpyruvate + D-Erythrose 4-phosphate + H2O <=> 2-Dehydro-3-deoxy-D-arabino-heptonate 7-phosphate + Orthophosphate (R01826, EC 2.5.1.54). Catalysed by 3-deoxy-7-phosphoheptulonate synthase: aroG (NTHI723_00028).
(2) 2-Dehydro-3-deoxy-D-arabino-heptonate 7-phosphate => 3-Dehydroquinate. 2-Dehydro-3-deoxy-D-arabino-heptonate 7-phosphate <=> 3-Dehydroquinate + Orthophosphate (R03083, EC 4.2.3.4). Catalysed by 3-dehydroquinate synthase: aroB (NTHI723_01496).
(3) 3-Dehydroquinate <=> 3-Dehydroshikimate. 3-Dehydroquinate <=> 3-Dehydroshikimate + H2O (R03084, EC 4.2.1.10). Catalysed by 3-dehydroquinate dehydratase II: aroQ (NTHI723_00643).
(4) 3-Dehydroshikimate <=> Shikimate. Shikimate + NADP+ <=> 3-Dehydroshikimate + NADPH + H+ (R02413, EC 1.1.1.25). Catalysed by shikimate dehydrogenase: NTHI723_00963, aroE (NTHI723_01047).
(5) Shikimate => Shikimate 3-phosphate. ATP + Shikimate <=> ADP + Shikimate 3-phosphate (R02412, EC 2.7.1.71). Catalysed by shikimate kinase: aroK (NTHI723_01497).
(6) Shikimate 3-phosphate <=> 5-O-(1-Carboxyvinyl)-3-phosphoshikimate. Phosphoenolpyruvate + Shikimate 3-phosphate <=> Orthophosphate + 5-O-(1-Carboxyvinyl)-3-phosphoshikimate (R03460, EC 2.5.1.19). Catalysed by 3-phosphoshikimate 1-carboxyvinyltransferase: aroA (NTHI723_01798).
(7) 5-O-(1-Carboxyvinyl)-3-phosphoshikimate => Chorismate. 5-O-(1-Carboxyvinyl)-3-phosphoshikimate <=> Chorismate + Orthophosphate (R01714, EC 4.2.3.5). Catalysed by chorismate synthase: aroC (NTHI723_01508).

## Tryptophan biosynthesis, chorismate => tryptophan (module M00023, complete in this genome)
(1) Chorismate => Anthranilate. Chorismate + Ammonia <=> Anthranilate + Pyruvate + H2O (R00985, EC 4.1.3.27). Catalysed by anthranilate synthase component I: trpE (NTHI723_00190); anthranilate synthase component II: trpG_1 (NTHI723_00189). Alternatively: Chorismate + L-Glutamine <=> Anthranilate + Pyruvate + L-Glutamate (R00986, EC 4.1.3.27). Catalysed by anthranilate synthase component I: trpE; anthranilate synthase component II: trpG_1.
(2) Anthranilate <=> N-(5-Phospho-D-ribosyl)anthranilate. N-(5-Phospho-D-ribosyl)anthranilate + Diphosphate <=> Anthranilate + 5-Phospho-alpha-D-ribose 1-diphosphate (R01073, EC 2.4.2.18). Catalysed by anthranilate phosphoribosyltransferase: trpD (NTHI723_00187).
(3) N-(5-Phospho-D-ribosyl)anthranilate <=> 1-(2-Carboxyphenylamino)-1-deoxy-D-ribulose 5-phosphate (R03509, EC 5.3.1.24). Catalysed by indole-3-glycerol phosphate synthase / phosphoribosylanthranilate isomerase: trpC (NTHI723_00186).
(4) 1-(2-Carboxyphenylamino)-1-deoxy-D-ribulose 5-phosphate <=> Indoleglycerol phosphate. 1-(2-Carboxyphenylamino)-1-deoxy-D-ribulose 5-phosphate <=> Indoleglycerol phosphate + CO2 + H2O (R03508, EC 4.1.1.48). Catalysed by indole-3-glycerol phosphate synthase / phosphoribosylanthranilate isomerase: trpC.
(5) Indoleglycerol phosphate <=> L-Tryptophan. L-Serine + Indoleglycerol phosphate <=> L-Tryptophan + D-Glyceraldehyde 3-phosphate + H2O (R02722, EC 4.2.1.20). Catalysed by tryptophan synthase alpha chain: trpA (NTHI723_00127); tryptophan synthase beta chain: trpB (NTHI723_00128).

## Phenylalanine biosynthesis, chorismate => phenylpyruvate => phenylalanine (module M00024, partly present)
(1) Chorismate <=> Prephenate (R01715, EC 5.4.99.5). Catalysed by chorismate mutase / prephenate dehydratase: pheA (NTHI723_00499); chorismate mutase / prephenate dehydrogenase: tyrA (NTHI723_00246).
(2) Prephenate => Phenylpyruvate. Prephenate <=> Phenylpyruvate + H2O + CO2 (R01373, EC 4.2.1.51). Catalysed by chorismate mutase / prephenate dehydratase: pheA.
(3) Phenylpyruvate <=> L-Phenylalanine. L-Phenylalanine + 2-Oxoglutarate <=> Phenylpyruvate + L-Glutamate (R00694, EC 2.6.1.1, 2.6.1.9). Catalysed by aspartate aminotransferase: aspC (NTHI723_00398); histidinol-phosphate aminotransferase: hisC2 (NTHI723_00479), hisC (NTHI723_01218).

## Tyrosine biosynthesis, chorismate => HPP => tyrosine (module M00025, partly present)
(1) Chorismate <=> Prephenate. Reaction R01715 (pheA, tyrA), as in step 1 of module M00024.
(2) Prephenate <=> 3-(4-Hydroxyphenyl)pyruvate. Prephenate + NAD+ <=> 3-(4-Hydroxyphenyl)pyruvate + CO2 + NADH + H+ (R01728, EC 1.3.1.12). Catalysed by chorismate mutase / prephenate dehydrogenase: tyrA.
(3) 3-(4-Hydroxyphenyl)pyruvate <=> L-Tyrosine. L-Tyrosine + 2-Oxoglutarate <=> 3-(4-Hydroxyphenyl)pyruvate + L-Glutamate (R00734, EC 2.6.1.1, 2.6.1.9). Catalysed by aspartate aminotransferase: aspC; histidinol-phosphate aminotransferase: hisC2, hisC.

## Further reactions
L-Arogenate => L-Phenylalanine. L-Arogenate <=> L-Phenylalanine + H2O + CO2 (R00691, EC 4.2.1.51). Catalysed by chorismate mutase / prephenate dehydratase: pheA.
Indoleglycerol phosphate <=> Indole. Indoleglycerol phosphate <=> Indole + D-Glyceraldehyde 3-phosphate (R02340, EC 4.2.1.20). Catalysed by tryptophan synthase alpha chain: trpA; tryptophan synthase beta chain: trpB.
Indole => L-Tryptophan. L-Serine + Indole <=> L-Tryptophan + H2O (R00674, EC 4.2.1.20). Catalysed by tryptophan synthase alpha chain: trpA; tryptophan synthase beta chain: trpB.

## Compounds on the reference map, across all species
Phosphoenolpyruvate; L-Tryptophan; L-Phenylalanine; L-Tyrosine; Anthranilate; 5-Phospho-alpha-D-ribose 1-diphosphate; Phenylpyruvate; 3,4-Dihydroxybenzoate; Chorismate; Prephenate; D-Erythrose 4-phosphate; Quinate; D-Fructose 1,6-bisphosphate; L-Aspartate 4-semialdehyde; Indole; Shikimate; 3-Hydroxybenzoate; L-Arogenate; 3-Dehydroquinate; D-Fructose 1-phosphate; 3-(4-Hydroxyphenyl)pyruvate; 5-O-(1-Carboxyvinyl)-3-phosphoshikimate; 1-(2-Carboxyphenylamino)-1-deoxy-D-ribulose 5-phosphate; 3-Dehydroshikimate; Shikimate 3-phosphate; Indoleglycerol phosphate; N-(5-Phospho-D-ribosyl)anthranilate; 2-Dehydro-3-deoxy-D-arabino-heptonate 7-phosphate; 6-Deoxy-5-ketofructose 1-phosphate; 2-Amino-3,7-dideoxy-D-threo-hept-6-ulosonic acid; L-Homophenylalanine; 2-Oxo-4-phenylbutyric acid; 2-Benzylmalic acid; 3-Benzylmalic acid; (4R,5R)-4,5-Dihydroxycyclohexa-1(6),2-diene-1-carboxylate

## Modules complete in this genome
Shikimate pathway, phosphoenolpyruvate + erythrose-4P => chorismate (M00022)
Tryptophan biosynthesis, chorismate => tryptophan (M00023)

## Related pathways
Glycolysis / Gluconeogenesis; Pentose phosphate pathway; Ubiquinone and other terpenoid-quinone biosynthesis; Tyrosine metabolism; Phenylalanine metabolism; Tryptophan metabolism; Folate biosynthesis
